One subsystem of Phenylobacterium-zucineum (paromita98/RECONSTRUCTION-OF-GENOME-SCALE-METABOLIC-MODEL), a genome-scale metabolic model of Phenylobacterium zucineum: 46 reactions and 4 genes.

reaction | equation | compartment | EC | gene rule | PMID
(S)-3-Hydroxybutanoyl-CoA:NAD+ oxidoreductase | NAD + (S)-3-Hydroxybutyryl-CoA <-> H+ + NADH + Acetoacetyl-CoA | cytosol | 1.1.1.35 | NC_011144_1_3649523_3651433 | -
3-Hydroxypropionyl-CoA hydro-lyase | 3-Hydroxypropanoyl-CoA <-> H2O + Acrylyl-CoA | cytosol | 4.2.1.17 | NC_011144_1_3649514_3651364 | -
3-Hydroxyisopentyl-CoA hydro-lyase | 3-Hydroxyisovaleryl-CoA <-> H+ + H2O + Dimethylacryloyl-CoA | cytosol | 4.2.1.17 | NC_011144_1_3649514_3651364 | -
(S)-3-Hydroxydodecanoyl-CoA hydro-lyase | (S)-3-Hydroxydodecanoyl-CoA <-> H2O + (2E)-Dodecenoyl-CoA | cytosol | 4.2.1.17 | NC_011144_1_3649514_3651364 | -
(2S,3S)-3-Hydroxy-2-methylbutanoyl-CoA hydro-liase | 2-methyl-3-hydroxy-butyryl-CoA <-> H2O + Tiglyl-CoA | cytosol | 4.2.1.17 | NC_011144_1_3649514_3651364 | -
Enoyl-CoA-hydratase-1 | H+ + H2O + Tiglyl-CoA <-> 3-Hydroxy-2-methyl-butyryl-CoA | cytosol | 4.2.1.17 | NC_011144_1_3649514_3651364 | -
(S)-3-Hydroxyisobutyryl-CoA hydro-lyase | H2O + Methacrylyl-CoA <-> (S)-3-Hydroxyisobutyryl-CoA | cytosol | 4.2.1.17 | NC_011144_1_3649514_3651364 | -
(S)-3-Hydroxyhexadecanoyl-CoA:NAD+ oxidoreductase | NAD + (S)-3-Hydroxyhexadecanoyl-CoA <-> H+ + NADH + 3-Oxopalmitoyl-CoA | cytosol | 1.1.1.35 | NC_011144_1_3649523_3651433 | -
(S)-3-Hydroxyhexadecanoyl-CoA hydro-lyase | (S)-3-Hydroxyhexadecanoyl-CoA <-> H2O + (2E)-Hexadecenoyl-CoA | cytosol | 4.2.1.17 | NC_011144_1_3649514_3651364 | -
(S)-3-Hydroxydodecanoyl-CoA:NAD+ oxidoreductase | NAD + (S)-3-Hydroxydodecanoyl-CoA <-> H+ + NADH + 3-Oxododecanoyl-CoA | cytosol | 1.1.1.35 | NC_011144_1_3649523_3651433 | -
(S)-Hydroxydecanoyl-CoA:NAD+ oxidoreductase | NAD + (S)-Hydroxydecanoyl-CoA <-> H+ + NADH + 3-Oxodecanoyl-CoA | cytosol | 1.1.1.35 | NC_011144_1_3649523_3651433 | -
(S)-Hydroxydecanoyl-CoA hydro-lyase | (S)-Hydroxydecanoyl-CoA <-> H2O + (2E)-Decenoyl-CoA | cytosol | 4.2.1.17 | NC_011144_1_3649514_3651364 | -
(S)-Hydroxyoctanoyl-CoA:NAD+ oxidoreductase | NAD + (S)-Hydroxyoctanoyl-CoA <-> H+ + NADH + 3-Oxooctanoyl-CoA | cytosol | 1.1.1.35 | NC_011144_1_3649523_3651433 | -
(S)-Hydroxyoctanoyl-CoA hydro-lyase | (S)-Hydroxyoctanoyl-CoA <-> H2O + (2E)-Octenoyl-CoA | cytosol | 4.2.1.17 | NC_011144_1_3649514_3651364 | -
(S)-Hydroxyhexanoyl-CoA:NAD+ oxidoreductase | NAD + (S)-Hydroxyhexanoyl-CoA <-> H+ + NADH + 3-Oxohexanoyl-CoA | cytosol | 1.1.1.35 | NC_011144_1_3649523_3651433 | -
(S)-Hydroxyhexanoyl-CoA hydro-lyase | (S)-Hydroxyhexanoyl-CoA <-> H2O + (2E)-Hexenoyl-CoA | cytosol | 4.2.1.17 | NC_011144_1_3649514_3651364 | -
3alpha,7alpha,24-trihydroxy-5beta-cholestanoyl-CoA:NAD+ oxidoreductase | NAD + 3alpha,7alpha,24-Trihydroxy-5beta-cholestanoyl-CoA <-> H+ + NADH + 3alpha,7alpha-Dihydroxy-5beta-24-oxocholestanoyl-CoA | cytosol | 1.1.1.35 | NC_011144_1_3649523_3651433 | -
3alpha,7alpha,12alpha,24-tetrahydroxy-5beta-cholestanoyl-CoA:NAD+ oxidoreductase | NAD + 3alpha,7alpha,12alpha,24-Tetrahydroxy-5beta-cholestanoyl-CoA <-> H+ + NADH + 3alpha,7alpha,12alpha-Trihydroxy-5beta-24-oxocholestanoyl-CoA | cytosol | 1.1.1.35 | NC_011144_1_3649523_3651433 | -
3alpha,7alpha,12alpha,24-tetrahydroxy-5beta-cholestanoyl-CoA:NAD+ oxidoreductase | NAD + (24R,25R)-3alpha,7alpha,12alpha,24-Tetrahydroxy-5beta-cholestan-26- oyl-CoA <-> H+ + NADH + 3alpha,7alpha,12alpha-Trihydroxy-5beta-24-oxocholestanoyl-CoA | cytosol | 1.1.1.35 | NC_011144_1_3649523_3651433 | -
(3S)-3-Hydroxyacyl-CoA:NAD+ oxidoreductase | NAD + (Hydroxymethylphenyl)succinyl-CoA <-> H+ + NADH + Benzoylsuccinyl-CoA | cytosol | 1.1.1.35 | NC_011144_1_3649523_3651433 | -
cis-2-Methyl-5-isopropylhexa-2,5-dienoyl-CoA hydro-lyase | H2O + cis-2-Methyl-5-isopropylhexa-2,5-dienoyl-CoA <-> 3-Hydroxy-2,6-dimethyl-5-methylene-heptanoyl-CoA | cytosol | 4.2.1.17 | NC_011144_1_3649514_3651364 | -
trans-2-Methyl-5-isopropylhexa-2,5-dienoyl-CoA hydro-lyase | H2O + trans-2-Methyl-5-isopropylhexa-2,5-dienoyl-CoA <-> 3-Hydroxy-2,6-dimethyl-5-methylene-heptanoyl-CoA | cytosol | 4.2.1.17 | NC_011144_1_3649514_3651364 | -
(S)-3-hydroxyacyl-CoA:NAD+ oxidoreductase | H+ + NADH + 3-Oxoadipyl-CoA -> NAD + (3S)-3-Hydroxyadipyl-CoA | cytosol | 1.1.1.35 | NC_011144_1_3649523_3651433 | -
(3S)-3-hydroxyacyl-CoA hydro-lyase | H2O + 5-Carboxy-2-pentenoyl-CoA <-> H+ + (3S)-3-Hydroxyadipyl-CoA | cytosol | 4.2.1.17 | NC_011144_1_3649514_3651364 | -
(3S)-3-Hydroxyacyl-CoA:NAD+ oxidoreductase | NAD + (S)-3-Hydroxyacyl-CoA <-> H+ + NADH + 3-Oxoacyl-CoA | cytosol | 1.1.1.35 | NC_011144_1_3649523_3651433 | -
(3S)-3-Hydroxyacyl-CoA hydro-lyase | (S)-3-Hydroxyacyl-CoA <-> H2O + trans-2-Enoyl-CoA | cytosol | 4.2.1.17 | NC_011144_1_3649514_3651364 | -
(3R)-3-Hydroxyacyl-CoA hydro-lyase | (R)-3-Hydroxyacyl-CoA <-> H2O + cis-2,3-Dehydroacyl-CoA | cytosol | 4.2.1.17 | NC_011144_1_3649514_3651364 | -
(S)-3-Hydroxytetradecanoyl-CoA:NAD+ oxidoreductase | H+ + NADH + 3-Oxotetradecanoyl-CoA -> NAD + (S)-3-Hydroxytetradecanoyl-CoA | cytosol | 1.1.1.35 | NC_011144_1_3649523_3651433 | -
(S)-3-Hydroxytetradecanoyl-CoA hydro-lyase | (S)-3-Hydroxytetradecanoyl-CoA <-> H2O + (2E)-Tetradecenoyl-CoA | cytosol | 4.2.1.17 | NC_011144_1_3649514_3651364 | -
rxn07679 | 3-Hydroxy-OPC8-CoA <-> H2O + trans-2-Enoyl-OPC8-CoA | cytosol | 4.2.1.17 | NC_011144_1_3649514_3651364 | -
rxn07680 | NAD + 3-Hydroxy-OPC8-CoA <-> H+ + NADH + 3-Oxo-OPC8-CoA | cytosol | 1.1.1.35 | NC_011144_1_3649523_3651433 | -
rxn07683 | 3-Hydroxy-OPC6-CoA <-> H2O + trans-2-Enoyl-OPC6-CoA | cytosol | 4.2.1.17 | NC_011144_1_3649514_3651364 | -
rxn07684 | NAD + 3-Hydroxy-OPC6-CoA <-> H+ + NADH + 3-Oxo-OPC6-CoA | cytosol | 1.1.1.35 | NC_011144_1_3649523_3651433 | -
rxn07687 | 3-Hydroxy-OPC4-CoA <-> H2O + trans-2-Enoyl-OPC4-CoA | cytosol | 4.2.1.17 | NC_011144_1_3649514_3651364 | -
rxn07688 | NAD + 3-Hydroxy-OPC4-CoA <-> H+ + NADH + 3-Oxo-OPC4-CoA | cytosol | 1.1.1.35 | NC_011144_1_3649523_3651433 | -
3-hydroxy-5-methylhex-4-enoyl-CoA hydro-lyase | H2O + (2E)-5-Methylhexa-2,4-dienoyl-CoA <-> 3-Hydroxy-5-methylhex-4-enoyl-CoA | cytosol | 4.2.1.17 | NC_011144_1_3649514_3651364 | -
3-hydroxy-5-methylhex-4-enoyl-CoA:NAD+ oxidoreductase | NAD + 3-Hydroxy-5-methylhex-4-enoyl-CoA <-> H+ + NADH + 5-Methyl-3-oxo-4-hexenoyl-CoA | cytosol | 1.1.1.35 | NC_011144_1_3649523_3651433 | -
3-hydroxyacyl-CoA dehydratase (3-hydroxyoctadecanoyl-CoA) | (S)-3-Hydroxyoctadecanoyl-CoA <-> H2O + (2E)-Octadecenoyl-CoA | cytosol | 4.2.1.17 | NC_011144_1_3649514_3651364 | -
3-hydroxyacyl-CoA dehydrogenase (3-oxooctadecanoyl-CoA) | NAD + (S)-3-Hydroxyoctadecanoyl-CoA -> H+ + NADH + 3-Oxostearoyl-CoA | cytosol | 1.1.1.35 | NC_011144_1_3649523_3651433 | -
acyl-CoA oxidase (octadecanoyl-CoA), peroxisomal | H+ + O2 + strcoa -> H2O2 + (2E)-Octadecenoyl-CoA | cytosol | 1.3.3.6 | NC_011144_1_287125_285953 | -
acyl-CoA oxidase (hexadecanoyl-CoA), peroxisomal | O2 + Palmitoyl-CoA -> H2O2 + (2E)-Hexadecenoyl-CoA | cytosol | 1.3.3.6 | NC_011144_1_287125_285953 | -
acyl-CoA oxidase | O2 + Myristoyl-CoA -> H2O2 + (2E)-Tetradecenoyl-CoA | cytosol | 1.3.3.6 | NC_011144_1_287125_285953 | -
acyl-CoA oxidase (dodecanoyl-CoA), peroxisomal | O2 + Lauroyl-CoA -> H2O2 + (2E)-Dodecenoyl-CoA | cytosol | 1.3.3.6 | NC_011144_1_287125_285953 | -
acyl-CoA oxidase (decanoyl-CoA), peroxisomal | O2 + Decanoyl-CoA -> H2O2 + (2E)-Decenoyl-CoA | cytosol | 1.3.3.6 | NC_011144_1_287125_285953 | -
Enoyl-CoA hydratase | H+ + H2O + Methacrylyl-CoA <-> 3-Hydroxyisobutyryl-CoA | cytosol | 4.2.1.17 | NC_011144_1_3649514_3651364 | -
3-Hydroxy-2-methylpropanoate:NAD+ oxidoreductase | NAD + (2R)-3-hydroxy-2-methylpropanoate <-> H+ + NADH + (2S)-2-methyl-3-oxopropanoate | cytosol | 1.1.1.35 | NC_011144_1_3649523_3651433 or NC_011144_1_1883576_1882701 | -

Subsystem: methyl ketone biosynthesis (engineered)